A KEGG organism pathway
Organism: Delftia sp. Cs1-4 (Prokaryotes > Bacteria > Betaproteobacteria > Delftia)
Derived from the reference map by orthology, which does not show that the pathway is active here.

[Reaction sequence 1]
(1) Acetyl-[acyl-carrier protein] + Malonyl-[acyl-carrier protein] => Acetoacetyl-[acp]. Acetyl-[acyl-carrier protein] + Malonyl-[acyl-carrier protein] <=> Acetoacetyl-[acp] + CO2 + Acyl-carrier protein (R04355, EC 2.3.1.179, 2.3.1.41). Catalysed by 3-oxoacyl-[acyl-carrier-protein] synthase I: DelCs14_5243; 3-oxoacyl-[acyl-carrier-protein] synthase II: DelCs14_0923, DelCs14_1346.
(2) Acetoacetyl-[acp] => (3R)-3-Hydroxybutanoyl-[acyl-carrier protein]. (3R)-3-Hydroxybutanoyl-[acyl-carrier protein] + NADP+ <=> Acetoacetyl-[acp] + NADPH + H+ (R04533, EC 1.1.1.100). Catalysed by 3-oxoacyl-[acyl-carrier protein] reductase: DelCs14_1050, DelCs14_1219, DelCs14_1344, DelCs14_1967, DelCs14_2294, DelCs14_4362, DelCs14_4599.
(3) (3R)-3-Hydroxybutanoyl-[acyl-carrier protein] => But-2-enoyl-[acyl-carrier protein]. (3R)-3-Hydroxybutanoyl-[acyl-carrier protein] <=> But-2-enoyl-[acyl-carrier protein] + H2O (R04428, EC 4.2.1.59). Catalysed by 3-hydroxyacyl-[acyl-carrier protein] dehydratase / trans-2-decenoyl-[acyl-carrier protein] isomerase: DelCs14_5244; 3-hydroxyacyl-[acyl-carrier-protein] dehydratase: DelCs14_1914.
(4) But-2-enoyl-[acyl-carrier protein] => Butyryl-[acp]. Butyryl-[acp] + NAD+ <=> But-2-enoyl-[acyl-carrier protein] + NADH + H+ (R04429, EC 1.3.1.9). Catalysed by enoyl-[acyl-carrier protein] reductase I: DelCs14_3769, DelCs14_5775. Alternatively: Butyryl-[acp] + NADP+ <=> But-2-enoyl-[acyl-carrier protein] + NADPH + H+ (R04430, EC 1.3.1.10). Catalysed by enoyl-[acyl-carrier protein] reductase I: DelCs14_3769, DelCs14_5775.
(5) Butyryl-[acp] + Malonyl-[acyl-carrier protein] => 3-Oxohexanoyl-[acp]. Butyryl-[acp] + Malonyl-[acyl-carrier protein] <=> 3-Oxohexanoyl-[acp] + CO2 + Acyl-carrier protein (R04952, EC 2.3.1.179, 2.3.1.41). Catalysed by 3-oxoacyl-[acyl-carrier-protein] synthase I: DelCs14_5243; 3-oxoacyl-[acyl-carrier-protein] synthase II: DelCs14_0923, DelCs14_1346.
(6) 3-Oxohexanoyl-[acp] => (3R)-3-Hydroxyhexanoyl-[acyl-carrier protein]. (3R)-3-Hydroxyhexanoyl-[acyl-carrier protein] + NADP+ <=> 3-Oxohexanoyl-[acp] + NADPH + H+ (R04953, EC 1.1.1.100). Catalysed by 3-oxoacyl-[acyl-carrier protein] reductase: DelCs14_1050, DelCs14_1219, DelCs14_1344, DelCs14_1967, DelCs14_2294, DelCs14_4362, DelCs14_4599.
(7) (3R)-3-Hydroxyhexanoyl-[acyl-carrier protein] => trans-Hex-2-enoyl-[acp]. (3R)-3-Hydroxyhexanoyl-[acyl-carrier protein] <=> trans-Hex-2-enoyl-[acp] + H2O (R04954, EC 4.2.1.59). Catalysed by 3-hydroxyacyl-[acyl-carrier protein] dehydratase / trans-2-decenoyl-[acyl-carrier protein] isomerase: DelCs14_5244; 3-hydroxyacyl-[acyl-carrier-protein] dehydratase: DelCs14_1914.
(8) trans-Hex-2-enoyl-[acp] => Hexanoyl-[acp]. Hexanoyl-[acp] + NAD+ <=> trans-Hex-2-enoyl-[acp] + NADH + H+ (R04955, EC 1.3.1.9). Catalysed by enoyl-[acyl-carrier protein] reductase I: DelCs14_3769, DelCs14_5775. Alternatively: Hexanoyl-[acp] + NADP+ <=> trans-Hex-2-enoyl-[acp] + NADPH + H+ (R04956, EC 1.3.1.10). Catalysed by enoyl-[acyl-carrier protein] reductase I: DelCs14_3769, DelCs14_5775.
(9) Hexanoyl-[acp] + Malonyl-[acyl-carrier protein] => 3-Oxooctanoyl-[acp]. Hexanoyl-[acp] + Malonyl-[acyl-carrier protein] <=> 3-Oxooctanoyl-[acp] + CO2 + Acyl-carrier protein (R04957, EC 2.3.1.179, 2.3.1.41). Catalysed by 3-oxoacyl-[acyl-carrier-protein] synthase I: DelCs14_5243; 3-oxoacyl-[acyl-carrier-protein] synthase II: DelCs14_0923, DelCs14_1346.
(10) 3-Oxooctanoyl-[acp] => (3R)-3-Hydroxyoctanoyl-[acyl-carrier protein]. (3R)-3-Hydroxyoctanoyl-[acyl-carrier protein] + NADP+ <=> 3-Oxooctanoyl-[acp] + NADPH + H+ (R04536, EC 1.1.1.100). Catalysed by 3-oxoacyl-[acyl-carrier protein] reductase: DelCs14_1050, DelCs14_1219, DelCs14_1344, DelCs14_1967, DelCs14_2294, DelCs14_4362, DelCs14_4599.
(11) (3R)-3-Hydroxyoctanoyl-[acyl-carrier protein] => trans-Oct-2-enoyl-[acp]. (3R)-3-Hydroxyoctanoyl-[acyl-carrier protein] <=> trans-Oct-2-enoyl-[acp] + H2O (R04537, EC 4.2.1.59). Catalysed by 3-hydroxyacyl-[acyl-carrier protein] dehydratase / trans-2-decenoyl-[acyl-carrier protein] isomerase: DelCs14_5244; 3-hydroxyacyl-[acyl-carrier-protein] dehydratase: DelCs14_1914.
(12) trans-Oct-2-enoyl-[acp] => Octanoyl-[acp]. Octanoyl-[acp] + NAD+ <=> trans-Oct-2-enoyl-[acp] + NADH + H+ (R04958, EC 1.3.1.9). Catalysed by enoyl-[acyl-carrier protein] reductase I: DelCs14_3769, DelCs14_5775. Alternatively: Octanoyl-[acp] + NADP+ <=> trans-Oct-2-enoyl-[acp] + NADPH + H+ (R04959, EC 1.3.1.10). Catalysed by enoyl-[acyl-carrier protein] reductase I: DelCs14_3769, DelCs14_5775.
(13) Octanoyl-[acp] + Malonyl-[acyl-carrier protein] => 3-Oxodecanoyl-[acp]. Octanoyl-[acp] + Malonyl-[acyl-carrier protein] <=> 3-Oxodecanoyl-[acp] + CO2 + Acyl-carrier protein (R04960, EC 2.3.1.179, 2.3.1.41). Catalysed by 3-oxoacyl-[acyl-carrier-protein] synthase I: DelCs14_5243; 3-oxoacyl-[acyl-carrier-protein] synthase II: DelCs14_0923, DelCs14_1346.
(14) 3-Oxodecanoyl-[acp] => (3R)-3-Hydroxydecanoyl-[acyl-carrier protein]. (3R)-3-Hydroxydecanoyl-[acyl-carrier protein] + NADP+ <=> 3-Oxodecanoyl-[acp] + NADPH (R04534, EC 1.1.1.100). Catalysed by 3-oxoacyl-[acyl-carrier protein] reductase: DelCs14_1050, DelCs14_1219, DelCs14_1344, DelCs14_1967, DelCs14_2294, DelCs14_4362, DelCs14_4599.
(15) (3R)-3-Hydroxydecanoyl-[acyl-carrier protein] => trans-Dec-2-enoyl-[acp]. (3R)-3-Hydroxydecanoyl-[acyl-carrier protein] <=> trans-Dec-2-enoyl-[acp] + H2O (R04535, EC 4.2.1.59). Catalysed by 3-hydroxyacyl-[acyl-carrier protein] dehydratase / trans-2-decenoyl-[acyl-carrier protein] isomerase: DelCs14_5244; 3-hydroxyacyl-[acyl-carrier-protein] dehydratase: DelCs14_1914.
(16) trans-Dec-2-enoyl-[acp] => Decanoyl-[acp]. Decanoyl-[acp] + NAD+ <=> trans-Dec-2-enoyl-[acp] + NADH + H+ (R04961, EC 1.3.1.9). Catalysed by enoyl-[acyl-carrier protein] reductase I: DelCs14_3769, DelCs14_5775. Alternatively: Decanoyl-[acp] + NADP+ <=> trans-Dec-2-enoyl-[acp] + NADPH + H+ (R04962, EC 1.3.1.10). Catalysed by enoyl-[acyl-carrier protein] reductase I: DelCs14_3769, DelCs14_5775.
(17) Decanoyl-[acp] + Malonyl-[acyl-carrier protein] => 3-Oxododecanoyl-[acp]. Decanoyl-[acp] + Malonyl-[acyl-carrier protein] <=> 3-Oxododecanoyl-[acp] + CO2 + Acyl-carrier protein (R04963, EC 2.3.1.179, 2.3.1.41). Catalysed by 3-oxoacyl-[acyl-carrier-protein] synthase I: DelCs14_5243; 3-oxoacyl-[acyl-carrier-protein] synthase II: DelCs14_0923, DelCs14_1346.
(18) 3-Oxododecanoyl-[acp] => (3R)-3-Hydroxydodecanoyl-[acyl-carrier protein]. (3R)-3-Hydroxydodecanoyl-[acyl-carrier protein] + NADP+ <=> 3-Oxododecanoyl-[acp] + NADPH + H+ (R04964, EC 1.1.1.100). Catalysed by 3-oxoacyl-[acyl-carrier protein] reductase: DelCs14_1050, DelCs14_1219, DelCs14_1344, DelCs14_1967, DelCs14_2294, DelCs14_4362, DelCs14_4599.
(19) (3R)-3-Hydroxydodecanoyl-[acyl-carrier protein] => trans-Dodec-2-enoyl-[acp]. (3R)-3-Hydroxydodecanoyl-[acyl-carrier protein] <=> trans-Dodec-2-enoyl-[acp] + H2O (R04965, EC 4.2.1.59). Catalysed by 3-hydroxyacyl-[acyl-carrier protein] dehydratase / trans-2-decenoyl-[acyl-carrier protein] isomerase: DelCs14_5244; 3-hydroxyacyl-[acyl-carrier-protein] dehydratase: DelCs14_1914.
(20) trans-Dodec-2-enoyl-[acp] => Dodecanoyl-[acyl-carrier protein]. Dodecanoyl-[acyl-carrier protein] + NAD+ <=> trans-Dodec-2-enoyl-[acp] + NADH + H+ (R04724, EC 1.3.1.9). Catalysed by enoyl-[acyl-carrier protein] reductase I: DelCs14_3769, DelCs14_5775. Alternatively: Dodecanoyl-[acyl-carrier protein] + NADP+ <=> trans-Dodec-2-enoyl-[acp] + NADPH + H+ (R04725, EC 1.3.1.10). Catalysed by enoyl-[acyl-carrier protein] reductase I: DelCs14_3769, DelCs14_5775.
(21) Dodecanoyl-[acyl-carrier protein] + Malonyl-[acyl-carrier protein] => 3-Oxotetradecanoyl-[acp]. Dodecanoyl-[acyl-carrier protein] + Malonyl-[acyl-carrier protein] <=> 3-Oxotetradecanoyl-[acp] + CO2 + Acyl-carrier protein (R04726, EC 2.3.1.179, 2.3.1.41). Catalysed by 3-oxoacyl-[acyl-carrier-protein] synthase I: DelCs14_5243; 3-oxoacyl-[acyl-carrier-protein] synthase II: DelCs14_0923, DelCs14_1346.
(22) 3-Oxotetradecanoyl-[acp] => (3R)-3-Hydroxytetradecanoyl-[acyl-carrier protein]. (3R)-3-Hydroxytetradecanoyl-[acyl-carrier protein] + NADP+ <=> 3-Oxotetradecanoyl-[acp] + NADPH + H+ (R04566, EC 1.1.1.100). Catalysed by 3-oxoacyl-[acyl-carrier protein] reductase: DelCs14_1050, DelCs14_1219, DelCs14_1344, DelCs14_1967, DelCs14_2294, DelCs14_4362, DelCs14_4599.
(23) (3R)-3-Hydroxytetradecanoyl-[acyl-carrier protein] => trans-Tetradec-2-enoyl-[acp]. (3R)-3-Hydroxytetradecanoyl-[acyl-carrier protein] <=> trans-Tetradec-2-enoyl-[acp] + H2O (R04568, EC 4.2.1.59). Catalysed by 3-hydroxyacyl-[acyl-carrier protein] dehydratase / trans-2-decenoyl-[acyl-carrier protein] isomerase: DelCs14_5244; 3-hydroxyacyl-[acyl-carrier-protein] dehydratase: DelCs14_1914.
(24) trans-Tetradec-2-enoyl-[acp] => Tetradecanoyl-[acp]. Tetradecanoyl-[acp] + NAD+ <=> trans-Tetradec-2-enoyl-[acp] + NADH + H+ (R04966, EC 1.3.1.9). Catalysed by enoyl-[acyl-carrier protein] reductase I: DelCs14_3769, DelCs14_5775. Alternatively: Tetradecanoyl-[acp] + NADP+ <=> trans-Tetradec-2-enoyl-[acp] + NADPH + H+ (R04967, EC 1.3.1.10). Catalysed by enoyl-[acyl-carrier protein] reductase I: DelCs14_3769, DelCs14_5775.
(25) Tetradecanoyl-[acp] + Malonyl-[acyl-carrier protein] => 3-Oxohexadecanoyl-[acp]. Tetradecanoyl-[acp] + Malonyl-[acyl-carrier protein] <=> 3-Oxohexadecanoyl-[acp] + CO2 + Acyl-carrier protein (R04968, EC 2.3.1.179, 2.3.1.41). Catalysed by 3-oxoacyl-[acyl-carrier-protein] synthase I: DelCs14_5243; 3-oxoacyl-[acyl-carrier-protein] synthase II: DelCs14_0923, DelCs14_1346.
(26) 3-Oxohexadecanoyl-[acp] => (3R)-3-Hydroxypalmitoyl-[acyl-carrier protein]. (3R)-3-Hydroxypalmitoyl-[acyl-carrier protein] + NADP+ <=> 3-Oxohexadecanoyl-[acp] + NADPH + H+ (R04543, EC 1.1.1.100). Catalysed by 3-oxoacyl-[acyl-carrier protein] reductase: DelCs14_1050, DelCs14_1219, DelCs14_1344, DelCs14_1967, DelCs14_2294, DelCs14_4362, DelCs14_4599.
(27) (3R)-3-Hydroxypalmitoyl-[acyl-carrier protein] => trans-Hexadec-2-enoyl-[acp]. (3R)-3-Hydroxypalmitoyl-[acyl-carrier protein] <=> trans-Hexadec-2-enoyl-[acp] + H2O (R04544, EC 4.2.1.59). Catalysed by 3-hydroxyacyl-[acyl-carrier protein] dehydratase / trans-2-decenoyl-[acyl-carrier protein] isomerase: DelCs14_5244; 3-hydroxyacyl-[acyl-carrier-protein] dehydratase: DelCs14_1914.
(28) trans-Hexadec-2-enoyl-[acp] => Hexadecanoyl-[acp]. Hexadecanoyl-[acp] + NAD+ <=> trans-Hexadec-2-enoyl-[acp] + NADH + H+ (R04969, EC 1.3.1.9). Catalysed by enoyl-[acyl-carrier protein] reductase I: DelCs14_3769, DelCs14_5775. Alternatively: Hexadecanoyl-[acp] + NADP+ <=> trans-Hexadec-2-enoyl-[acp] + NADPH + H+ (R04970, EC 1.3.1.10). Catalysed by enoyl-[acyl-carrier protein] reductase I: DelCs14_3769, DelCs14_5775.

[Reaction sequence 2]
(1) Palmitoyl-CoA => trans-Hexadec-2-enoyl-CoA. Palmitoyl-CoA + FAD <=> trans-Hexadec-2-enoyl-CoA + FADH2 (R01279, EC 1.3.8.7, 1.3.8.8). Catalysed by acyl-CoA dehydrogenase: DelCs14_0088, DelCs14_0201, DelCs14_3126, DelCs14_3484, DelCs14_3808; long-chain-acyl-CoA dehydrogenase: DelCs14_2027, DelCs14_5831.
(2) trans-Hexadec-2-enoyl-CoA <=> (S)-3-Hydroxyhexadecanoyl-CoA. (S)-3-Hydroxyhexadecanoyl-CoA <=> trans-Hexadec-2-enoyl-CoA + H2O (R04738, EC 4.2.1.17). Catalysed by enoyl-CoA hydratase: DelCs14_5001.
(3) (S)-3-Hydroxyhexadecanoyl-CoA <=> 3-Oxopalmitoyl-CoA. (S)-3-Hydroxyhexadecanoyl-CoA + NAD+ <=> 3-Oxopalmitoyl-CoA + NADH + H+ (R04737, EC 1.1.1.35). Catalysed by 3-hydroxyacyl-CoA dehydrogenase: DelCs14_3456, DelCs14_5119, DelCs14_5174.
(4) 3-Oxopalmitoyl-CoA <=> Tetradecanoyl-CoA + Acetyl-CoA. Tetradecanoyl-CoA + Acetyl-CoA <=> CoA + 3-Oxopalmitoyl-CoA (R03991, EC 2.3.1.16). Catalysed by acetyl-CoA acyltransferase: DelCs14_2037, DelCs14_3455, DelCs14_5118, DelCs14_5173, DelCs14_5833.
(5) Tetradecanoyl-CoA => trans-Tetradec-2-enoyl-CoA. Tetradecanoyl-CoA + FAD <=> trans-Tetradec-2-enoyl-CoA + FADH2 (R03990, EC 1.3.8.7, 1.3.8.8). Catalysed by acyl-CoA dehydrogenase: DelCs14_0088, DelCs14_0201, DelCs14_3126, DelCs14_3484, DelCs14_3808; long-chain-acyl-CoA dehydrogenase: DelCs14_2027, DelCs14_5831.
(6) trans-Tetradec-2-enoyl-CoA <=> (S)-3-Hydroxytetradecanoyl-CoA. (S)-3-Hydroxytetradecanoyl-CoA <=> trans-Tetradec-2-enoyl-CoA + H2O (R04740, EC 4.2.1.17). Catalysed by enoyl-CoA hydratase: DelCs14_5001.
(7) (S)-3-Hydroxytetradecanoyl-CoA <=> 3-Oxotetradecanoyl-CoA. (S)-3-Hydroxytetradecanoyl-CoA + NAD+ <=> 3-Oxotetradecanoyl-CoA + NADH (R04739, EC 1.1.1.35). Catalysed by 3-hydroxyacyl-CoA dehydrogenase: DelCs14_3456, DelCs14_5119, DelCs14_5174.
(8) 3-Oxotetradecanoyl-CoA <=> Lauroyl-CoA + Acetyl-CoA. Lauroyl-CoA + Acetyl-CoA <=> CoA + 3-Oxotetradecanoyl-CoA (R03858, EC 2.3.1.16). Catalysed by acetyl-CoA acyltransferase: DelCs14_2037, DelCs14_3455, DelCs14_5118, DelCs14_5173, DelCs14_5833.
(9) Lauroyl-CoA => 2-trans-Dodecenoyl-CoA. Lauroyl-CoA + FAD <=> 2-trans-Dodecenoyl-CoA + FADH2 (R03857, EC 1.3.8.7, 1.3.8.8). Catalysed by acyl-CoA dehydrogenase: DelCs14_0088, DelCs14_0201, DelCs14_3126, DelCs14_3484, DelCs14_3808; long-chain-acyl-CoA dehydrogenase: DelCs14_2027, DelCs14_5831.
(10) 2-trans-Dodecenoyl-CoA <=> (S)-3-Hydroxydodecanoyl-CoA. (S)-3-Hydroxydodecanoyl-CoA <=> 2-trans-Dodecenoyl-CoA + H2O (R04170, EC 4.2.1.17). Catalysed by enoyl-CoA hydratase: DelCs14_5001.
(11) (S)-3-Hydroxydodecanoyl-CoA <=> 3-Oxododecanoyl-CoA. (S)-3-Hydroxydodecanoyl-CoA + NAD+ <=> 3-Oxododecanoyl-CoA + NADH + H+ (R04741, EC 1.1.1.35). Catalysed by 3-hydroxyacyl-CoA dehydrogenase: DelCs14_3456, DelCs14_5119, DelCs14_5174.
(12) 3-Oxododecanoyl-CoA <=> Decanoyl-CoA + Acetyl-CoA. Decanoyl-CoA + Acetyl-CoA <=> CoA + 3-Oxododecanoyl-CoA (R04742, EC 2.3.1.16). Catalysed by acetyl-CoA acyltransferase: DelCs14_2037, DelCs14_3455, DelCs14_5118, DelCs14_5173, DelCs14_5833.
(13) Decanoyl-CoA => trans-Dec-2-enoyl-CoA. Decanoyl-CoA + FAD <=> trans-Dec-2-enoyl-CoA + FADH2 (R04754, EC 1.3.8.7, 1.3.8.8). Catalysed by acyl-CoA dehydrogenase: DelCs14_0088, DelCs14_0201, DelCs14_3126, DelCs14_3484, DelCs14_3808; long-chain-acyl-CoA dehydrogenase: DelCs14_2027, DelCs14_5831.
(14) trans-Dec-2-enoyl-CoA <=> (S)-Hydroxydecanoyl-CoA. (S)-Hydroxydecanoyl-CoA <=> trans-Dec-2-enoyl-CoA + H2O (R04744, EC 4.2.1.17). Catalysed by enoyl-CoA hydratase: DelCs14_5001.
(15) (S)-Hydroxydecanoyl-CoA <=> 3-Oxodecanoyl-CoA. (S)-Hydroxydecanoyl-CoA + NAD+ <=> 3-Oxodecanoyl-CoA + NADH + H+ (R04743, EC 1.1.1.35). Catalysed by 3-hydroxyacyl-CoA dehydrogenase: DelCs14_3456, DelCs14_5119, DelCs14_5174.
(16) 3-Oxodecanoyl-CoA <=> Octanoyl-CoA + Acetyl-CoA. Octanoyl-CoA + Acetyl-CoA <=> CoA + 3-Oxodecanoyl-CoA (R03778, EC 2.3.1.16). Catalysed by acetyl-CoA acyltransferase: DelCs14_2037, DelCs14_3455, DelCs14_5118, DelCs14_5173, DelCs14_5833.
(17) Octanoyl-CoA => trans-Oct-2-enoyl-CoA. Octanoyl-CoA + FAD <=> trans-Oct-2-enoyl-CoA + FADH2 (R03777, EC 1.3.8.7, 1.3.8.8). Catalysed by acyl-CoA dehydrogenase: DelCs14_0088, DelCs14_0201, DelCs14_3126, DelCs14_3484, DelCs14_3808; long-chain-acyl-CoA dehydrogenase: DelCs14_2027, DelCs14_5831.
(18) trans-Oct-2-enoyl-CoA <=> (S)-3-Hydroxyoctanoyl-CoA. (S)-3-Hydroxyoctanoyl-CoA <=> trans-Oct-2-enoyl-CoA + H2O (R04746, EC 4.2.1.17). Catalysed by enoyl-CoA hydratase: DelCs14_5001.
(19) (S)-3-Hydroxyoctanoyl-CoA <=> 3-Oxooctanoyl-CoA. (S)-3-Hydroxyoctanoyl-CoA + NAD+ <=> 3-Oxooctanoyl-CoA + NADH + H+ (R04745, EC 1.1.1.35). Catalysed by 3-hydroxyacyl-CoA dehydrogenase: DelCs14_3456, DelCs14_5119, DelCs14_5174.
(20) 3-Oxooctanoyl-CoA <=> Hexanoyl-CoA + Acetyl-CoA. Hexanoyl-CoA + Acetyl-CoA <=> CoA + 3-Oxooctanoyl-CoA (R04747, EC 2.3.1.16). Catalysed by acetyl-CoA acyltransferase: DelCs14_2037, DelCs14_3455, DelCs14_5118, DelCs14_5173, DelCs14_5833.
(21) Hexanoyl-CoA => trans-Hex-2-enoyl-CoA. Hexanoyl-CoA + FAD <=> trans-Hex-2-enoyl-CoA + FADH2 (R04751, EC 1.3.8.1, 1.3.8.7, 1.3.8.8). Catalysed by butyryl-CoA dehydrogenase: DelCs14_0607; acyl-CoA dehydrogenase: DelCs14_0088, DelCs14_0201, DelCs14_3126, DelCs14_3484, DelCs14_3808; long-chain-acyl-CoA dehydrogenase: DelCs14_2027, DelCs14_5831.
(22) trans-Hex-2-enoyl-CoA <=> (S)-Hydroxyhexanoyl-CoA. (S)-Hydroxyhexanoyl-CoA <=> trans-Hex-2-enoyl-CoA + H2O (R04749, EC 4.2.1.17). Catalysed by enoyl-CoA hydratase: DelCs14_5001.
(23) (S)-Hydroxyhexanoyl-CoA <=> 3-Oxohexanoyl-CoA. (S)-Hydroxyhexanoyl-CoA + NAD+ <=> 3-Oxohexanoyl-CoA + NADH + H+ (R04748, EC 1.1.1.35). Catalysed by 3-hydroxyacyl-CoA dehydrogenase: DelCs14_3456, DelCs14_5119, DelCs14_5174.
(24) 3-Oxohexanoyl-CoA <=> Butanoyl-CoA + Acetyl-CoA. Acetyl-CoA + Butanoyl-CoA <=> CoA + 3-Oxohexanoyl-CoA (R01177, EC 2.3.1.16, 2.3.1.9). Catalysed by acetyl-CoA C-acetyltransferase: DelCs14_0027, DelCs14_0195, DelCs14_0604, DelCs14_2037, DelCs14_2207, DelCs14_3198, DelCs14_3455, DelCs14_3717, DelCs14_5118; acetyl-CoA acyltransferase: DelCs14_2037, DelCs14_3455, DelCs14_5118, DelCs14_5173, DelCs14_5833.
(25) Butanoyl-CoA <=> Crotonoyl-CoA. Butanoyl-CoA + FAD <=> FADH2 + Crotonoyl-CoA (R01175, EC 1.3.8.1, 1.3.8.7). Catalysed by butyryl-CoA dehydrogenase: DelCs14_0607; acyl-CoA dehydrogenase: DelCs14_0088, DelCs14_0201, DelCs14_3126, DelCs14_3484, DelCs14_3808.
(26) Crotonoyl-CoA <=> (S)-3-Hydroxybutanoyl-CoA. (S)-3-Hydroxybutanoyl-CoA <=> Crotonoyl-CoA + H2O (R03026, EC 4.2.1.17). Catalysed by enoyl-CoA hydratase: DelCs14_5001.
(27) (S)-3-Hydroxybutanoyl-CoA <=> Acetoacetyl-CoA. (S)-3-Hydroxybutanoyl-CoA + NAD+ <=> Acetoacetyl-CoA + NADH + H+ (R01975, EC 1.1.1.35). Catalysed by 3-hydroxyacyl-CoA dehydrogenase: DelCs14_3456, DelCs14_5119, DelCs14_5174.
(28) Acetoacetyl-CoA <=> Acetyl-CoA. 2 Acetyl-CoA <=> CoA + Acetoacetyl-CoA (R00238, EC 2.3.1.16, 2.3.1.9). Catalysed by acetyl-CoA C-acetyltransferase: DelCs14_0027, DelCs14_0195, DelCs14_0604, DelCs14_2037, DelCs14_2207, DelCs14_3198, DelCs14_3455, DelCs14_3717, DelCs14_5118; acetyl-CoA acyltransferase: DelCs14_2037, DelCs14_3455, DelCs14_5118, DelCs14_5173, DelCs14_5833.

[Reaction sequence 3 (genes listed for only part of it)]
(1) Acetyl-CoA => Malonyl-CoA. ATP + Acetyl-CoA + HCO3- <=> ADP + Orthophosphate + Malonyl-CoA (R00742, EC 6.4.1.2). Catalysed by acetyl-CoA carboxylase, biotin carboxylase subunit: DelCs14_0008, DelCs14_5036, DelCs14_5424; acetyl-CoA carboxylase carboxyl transferase subunit alpha: DelCs14_4151; acetyl-CoA carboxylase carboxyl transferase subunit beta: DelCs14_1370; acetyl-CoA carboxylase biotin carboxyl carrier protein: DelCs14_0007, DelCs14_5037; acetyl-CoA/propionyl-CoA/long-chain acyl-CoA carboxylase, biotin carboxylase, biotin carboxyl carrier protein: DelCs14_0874.
(2) Malonyl-CoA => Malonyl-[acyl-carrier protein]. Malonyl-CoA + Acyl-carrier protein <=> CoA + Malonyl-[acyl-carrier protein] (R01626, EC 2.3.1.39). Catalysed by [acyl-carrier-protein] S-malonyltransferase: DelCs14_1343, DelCs14_4878.
(3) From the substrate of step 1: Acetyl-CoA => Acetyl-[acyl-carrier protein]. Reaction R01624. No gene is listed for this step.
(4) Acetyl-[acyl-carrier protein] + Malonyl-[acyl-carrier protein] => Acetoacetyl-[acp]. Reaction R04355 (DelCs14_5243, DelCs14_0923, DelCs14_1346), as in step 1 of reaction sequence 1.
  Alternative to steps 3-4: Acetyl-CoA + Malonyl-[acyl-carrier protein] => Acetoacetyl-[acp]. Acetyl-CoA + Malonyl-[acyl-carrier protein] <=> Acetoacetyl-[acp] + CoA + CO2 (R10707, EC 2.3.1.180). Catalysed by 3-oxoacyl-[acyl-carrier-protein] synthase III: DelCs14_1342, DelCs14_4889.

[Further reactions]
  Hexadecanoic acid => Palmitoyl-CoA. ATP + Hexadecanoic acid + CoA <=> AMP + Palmitoyl-CoA + Diphosphate (R01280, EC 6.2.1.3). Catalysed by long-chain-fatty-acid---CoA ligase: DelCs14_0029, DelCs14_3067, DelCs14_3549, DelCs14_5252, DelCs14_5355, DelCs14_5449, DelCs14_5581, DelCs14_5598, DelCs14_5832.
  Hexadecanoyl-[acp] => 3-Oxostearoyl-[acp]. Hexadecanoyl-[acp] + Malonyl-[acyl-carrier protein] <=> 3-Oxostearoyl-[acp] + Acyl-carrier protein + CO2 (R07762, EC 2.3.1.179, 2.3.1.41). Catalysed by 3-oxoacyl-[acyl-carrier-protein] synthase I: DelCs14_5243; 3-oxoacyl-[acyl-carrier-protein] synthase II: DelCs14_0923, DelCs14_1346.
  3-Oxostearoyl-[acp] => (3R)-3-Hydroxyoctadecanoyl-[acyl-carrier protein]. 3-Oxostearoyl-[acp] + NADPH + H+ <=> (3R)-3-Hydroxyoctadecanoyl-[acyl-carrier protein] + NADP+ (R07763, EC 1.1.1.100). Catalysed by 3-oxoacyl-[acyl-carrier protein] reductase: DelCs14_1050, DelCs14_1219, DelCs14_1344, DelCs14_1967, DelCs14_2294, DelCs14_4362, DelCs14_4599.
  (3R)-3-Hydroxyoctadecanoyl-[acyl-carrier protein] => (2E)-Octadecenoyl-[acp]. (3R)-3-Hydroxyoctadecanoyl-[acyl-carrier protein] <=> (2E)-Octadecenoyl-[acp] + H2O (R07764, EC 2.3.1.-, 4.2.1.-). Catalysed by 3-hydroxyacyl-[acyl-carrier-protein] dehydratase: DelCs14_1914.
  (2E)-Octadecenoyl-[acp] => Octadecanoyl-[acyl-carrier protein]. (2E)-Octadecenoyl-[acp] + NADH + H+ <=> Octadecanoyl-[acyl-carrier protein] + NAD+ (R07765, EC 1.3.1.9). Catalysed by enoyl-[acyl-carrier protein] reductase I: DelCs14_3769, DelCs14_5775.
  Links Stearoyl-CoA and Oleoyl-CoA. Stearoyl-CoA + 2 Ferrocytochrome b5 + Oxygen + 2 H+ <=> Oleoyl-CoA + 2 Ferricytochrome b5 + 2 H2O (R02222, EC 1.14.19.1). Catalysed by stearoyl-CoA desaturase (Delta-9 desaturase): DelCs14_1242.

The pathway described above: Fatty acid metabolism - Delftia sp. Cs1-4
KEGG pathway del01212
Class: Pathway map

[Modules complete in this genome]
  beta-Oxidation, acyl-CoA synthesis (M00086)
  Fatty acid biosynthesis, initiation (M00082)
  Fatty acid biosynthesis, elongation (M00083)
  beta-Oxidation (M00087)
